coenzyme B biosynthesis in Roseicyclus elongatus
Subsystem of Roseibacterium-elongatum (paromita98/RECONSTRUCTION-OF-GENOME-SCALE-METABOLIC-MODEL), a genome-scale metabolic model of Roseicyclus elongatus. It holds 11 reactions.

1. acetyl-CoA:2-oxoglutarate C-acetyltransferase (thioester-hydrolysing, carboxymethyl forming), EC 2.3.3.14, 4.1.3.21
   H+ + CoA + Homocitrate <-> H2O + 2-Oxoglutarate + Acetyl-CoA  (cytosol)

2. Isocitrate:NAD+ oxidoreductase (decarboxylating), EC 1.1.1.87, 1.1.1.286
   NAD + Isocitrate -> CO2 + NADH + 2-Oxoglutarate  (cytosol)

3. (1R,2S)-1-hydroxybutane-1,2,4-tricarboxylate:NAD+ oxidoreductase (decarboxylating), EC 1.1.1.87, 1.1.1.286
   NAD + Homoisocitrate -> CO2 + NADH + 2-Oxoadipate  (cytosol)

4. 2-Hydroxybutane-1,2,4-tricarboxylate hydro-lyase, EC 4.2.1.114
   Homocitrate <-> H2O + cis-Homoaconitate  (cytosol)

5. Homoisocitrate hydro-lyase, EC 4.2.1.36
   Homoisocitrate <-> H2O + cis-Homoaconitate  (cytosol)

6. (R)-(homo)2citrate dehydratase, EC 4.2.1.114
   (R)-(homo)2citrate <-> H2O + cis-(homo)2aconitate  (cytosol)

7. cis-(homo)2aconitate hydrolase, EC 4.2.1.114
   H2O + cis-(homo)2aconitate <-> (-)threo-iso(homo)2citrate  (cytosol)

8. (R)-(homo)3citrate dehydratase, EC 4.2.1.114
   (R)-(homo)3citrate <-> H2O + cis-(homo)3aconitate  (cytosol)

9. cis-(homo)3aconitate hydrolase, EC 4.2.1.114
   H2O + cis-(homo)3aconitate <-> (-)threo-iso(homo)3citrate  (cytosol)

10. Isocitrate:NAD+ oxidoreductase (decarboxylating), EC 1.1.1.87, 1.1.1.286
   NAD + D-threo-Isocitric acid -> CO2 + NADH + 2-Oxoglutarate  (cytosol)

11. Isocitrate:NAD+ oxidoreductase (decarboxylating), EC 1.1.1.87, 1.1.1.286
   NAD + D-erythro-Isocitric acid -> CO2 + NADH + 2-Oxoglutarate  (cytosol)